One subsystem of humanGEM (SysBioChalmers/EnzymeConstrained_humanModels), a genome-scale metabolic model of Homo sapiens: 21 reactions and 24 genes.

1. HMR_3480, EC 6.2.1.24
   AMP + phytanoyl-CoA + PPi <-> ATP + CoA + phytanic acid  (cytosol)
   Genes: SLC27A2
   Evidence: PMID 11356164

2. HMR_3482, EC 6.2.1.24
   AMP + phytanoyl-CoA + PPi <-> ATP + CoA + phytanic acid  (peroxisome)
   Genes: SLC27A2
   Evidence: PMID 11356164, 10198260

3. HMR_3484, EC 1.14.11.18
   AKG + O2 + phytanoyl-CoA -> 2-hydroxyphytanoyl-CoA + CO2 + succinate  (peroxisome)
   Genes: PHYH
   Evidence: PMID 8954107, 16186124, 11555634

4. HMR_3486, EC 4.1.-.-
   2-hydroxyphytanoyl-CoA -> 2(S)-pristanal + formyl-CoA  (peroxisome)
   Genes: HACL1 or KRTAP11-1
   Evidence: PMID 10468558, 9166898

5. HMR_3488, EC 1.14.11.18
   2(S)-pristanal + H2O + NAD+ -> (2R,6S,10S)-pristanate + 2 H+ + NADH  (peroxisome)
   Genes: PHYH
   Evidence: PMID 9662422, 11356164

6. HMR_3489, EC 6.2.1.3
   (2R,6S,10S)-pristanate + ATP + CoA <-> (2S)-pristanoyl-CoA + AMP + PPi  (peroxisome)
   Genes: ACSL4 or ACSBG1 or ACOT2 or ACSL3 or ACSBG2 or SLC27A2 or ACSL1 or ACSL6 or ACOT4 or ACSL5 or MEIKIN
   Evidence: PMID 11356164

7. Alpha-Methylacyl Coenzyme A Racemase, EC 5.1.99.4
   (2R)-pristanoyl-CoA <-> (2S)-pristanoyl-CoA  (peroxisome)
   Genes: AMACR
   Evidence: PMID 11060344, 11060359, 7649182

8. HMR_3498, EC 1.3.3.6
   (2S)-pristanoyl-CoA + O2 -> H2O2 + trans-2,3-dehydropristanoyl-CoA  (peroxisome)
   Genes: ACOX3 or ACOX1
   Evidence: PMID 11356164, 9271077, 8387517, 8943006, 15599942

9. HMR_3501, EC 4.2.1.17
   H2O + trans-2,3-dehydropristanoyl-CoA -> 3-hydroxypristanoyl-CoA  (peroxisome)
   Genes: HADHA and EHHADH and ECI1 and ECI2
   Evidence: PMID 11060359, 16385454, 8902629, 9089413

10. HMR_3503, EC 1.1.1.35, 1.1.1.211
   3-hydroxypristanoyl-CoA + NAD+ -> 3-ketopristanoyl-CoA + H+ + NADH  (peroxisome)
   Genes: ACAA1 and EHHADH and HSD17B4
   Evidence: PMID 11060359, 16385454, 8902629, 9089413

11. 4, 8, 12-Trimethyltridecanoyl Coenzyme A:Propanoyl Coenzyme A C2-4, 8, 12-Trimethyltridecanoyltransferase, EC 2.3.1.154
   3-ketopristanoyl-CoA + CoA -> 4,8,12-trimethyltridecanoyl-CoA + propanoyl-CoA  (peroxisome)
   Genes: ACAA1 and MYO5B
   Evidence: PMID 10706581, 16685654

12. HMR_3506, EC 1.3.3.6
   4,8,12-trimethyltridecanoyl-CoA + O2 -> (4R,8R,12R)-trimethyl-(2E)-tridecenoyl-CoA + H2O2  (peroxisome)
   Genes: ACOX3 or ACOX1
   Evidence: PMID 11356164, 9271077, 9469587

13. HMR_3508, EC 4.2.1.17
   (4R,8R,12R)-trimethyl-(2E)-tridecenoyl-CoA + H2O -> 3(R)-hydroxy-(4R,8R,12R)-trimethyl-tridecanoyl-CoA  (peroxisome)
   Genes: HADHA and EHHADH and ECI1 and ECI2
   Evidence: PMID 11060359

14. HMR_3509, EC 1.1.1.35, 1.1.1.211
   3(R)-hydroxy-(4R,8R,12R)-trimethyl-tridecanoyl-CoA + NAD+ -> 3-oxo-(4R,8R,12R)-trimethyl-tridecanoyl-CoA + H+ + NADH  (peroxisome)
   Genes: ACAA1 and EHHADH and HSD17B4
   Evidence: PMID 11060359

15. HMR_3510, EC 2.3.1.16
   3-oxo-(4R,8R,12R)-trimethyl-tridecanoyl-CoA + CoA -> (2R,6R,10R)-trimethyl-hendecanoyl-CoA + acetyl-CoA  (peroxisome)
   Genes: ACAA1 and MYO5B
   Evidence: PMID 11060359

16. HMR_3511, EC 5.1.99.4
   (2R,6R,10R)-trimethyl-hendecanoyl-CoA -> (2S,6R,10R)-trimethyl-hendecanoyl-CoA  (peroxisome)
   Genes: AMACR
   Evidence: PMID 11060359

17. HMR_3512, EC 1.3.3.6
   (2S,6R,10R)-trimethyl-hendecanoyl-CoA + O2 -> (2S,6R,10R)-trimethyl-(2E)-hendecenoyl-CoA + H2O2  (peroxisome)
   Genes: ACOX3 or ACOX1
   Evidence: PMID 11356164, 9271077

18. HMR_3513, EC 4.2.1.17
   (2S,6R,10R)-trimethyl-(2E)-hendecenoyl-CoA + H2O -> 3(R)-hydroxy-(2S,6R,10)-trimethyl-hendecanoyl-CoA  (peroxisome)
   Genes: HADHA and EHHADH and ECI1 and ECI2
   Evidence: PMID 11060359

19. HMR_3514, EC 1.1.1.35, 1.1.1.211
   3(R)-hydroxy-(2S,6R,10)-trimethyl-hendecanoyl-CoA + NAD+ -> 3-oxo-(2S,6R,10R)-trimethyl-hendecanoyl-CoA + H+ + NADH  (peroxisome)
   Genes: ACAA1 and EHHADH and HSD17B4
   Evidence: PMID 11060359

20. HMR_3515, EC 2.3.1.154
   3-oxo-(2S,6R,10R)-trimethyl-hendecanoyl-CoA + CoA -> 4(R),8-dimethyl-nonanoyl-CoA + propanoyl-CoA  (peroxisome)
   Genes: ACAA1 and MYO5B
   Evidence: PMID 11060359

21. HMR_3493, EC 6.2.1.-
   (2R)-pristanoyl-CoA + AMP + PPi <-> ATP + CoA + pristanic acid  (peroxisome)
   Genes: SLC27A2
   Evidence: PMID 11356164, 10198260

Subsystem: Beta oxidation of phytanic acid (peroxisomal)